A KEGG organism pathway
Organism: Methanobrevibacter sp. AbM4 (Prokaryotes > Archaea > Methanobacteriota > Methanobrevibacter)
Derived from the reference map by orthology, which does not show that the pathway is active here.

Reaction sequence 1 (genes listed for only part of it):
1. 5-Phospho-alpha-D-ribose 1-diphosphate <=> 1-(5-Phospho-D-ribosyl)-ATP. 1-(5-Phospho-D-ribosyl)-ATP + Diphosphate <=> ATP + 5-Phospho-alpha-D-ribose 1-diphosphate (R01071, EC 2.4.2.17). Catalysed by ATP phosphoribosyltransferase: hisG (Abm4_0005).
2. 1-(5-Phospho-D-ribosyl)-ATP => Phosphoribosyl-AMP. 1-(5-Phospho-D-ribosyl)-ATP + H2O <=> Phosphoribosyl-AMP + Diphosphate (R04035, EC 3.6.1.31). Catalysed by phosphoribosyl-ATP pyrophosphohydrolase: hisE (Abm4_1611).
3. Phosphoribosyl-AMP => 5-(5-Phospho-D-ribosylaminoformimino)-1-(5-phosphoribosyl)-imidazole-4-carboxamide. Phosphoribosyl-AMP + H2O <=> 5-(5-Phospho-D-ribosylaminoformimino)-1-(5-phosphoribosyl)-imidazole-4-carboxamide (R04037, EC 3.5.4.19). Catalysed by phosphoribosyl-AMP cyclohydrolase: hisI (Abm4_0784).
4. 5-(5-Phospho-D-ribosylaminoformimino)-1-(5-phosphoribosyl)-imidazole-4-carboxamide <=> N-(5'-Phospho-D-1'-ribulosylformimino)-5-amino-1-(5''-phospho-D-ribosyl)-4-imidazolecarboxamide (R04640, EC 5.3.1.16). Catalysed by phosphoribosylformimino-5-aminoimidazole carboxamide ribotide isomerase: hisAF (Abm4_0907), hisA (Abm4_0500).
5. N-(5'-Phospho-D-1'-ribulosylformimino)-5-amino-1-(5''-phospho-D-ribosyl)-4-imidazolecarboxamide => D-erythro-1-(Imidazol-4-yl)glycerol 3-phosphate. N-(5'-Phospho-D-1'-ribulosylformimino)-5-amino-1-(5''-phospho-D-ribosyl)-4-imidazolecarboxamide + L-Glutamine <=> D-erythro-1-(Imidazol-4-yl)glycerol 3-phosphate + 1-(5'-Phosphoribosyl)-5-amino-4-imidazolecarboxamide + L-Glutamate (R04558, EC 4.3.2.10). Catalysed by imidazole glycerol-phosphate synthase subunit HisF: hisF (Abm4_1674); imidazole glycerol-phosphate synthase subunit HisH: hisH (Abm4_0122).
6. D-erythro-1-(Imidazol-4-yl)glycerol 3-phosphate => 3-(Imidazol-4-yl)-2-oxopropyl phosphate. Reaction R03457. No gene is listed for this step.
7. 3-(Imidazol-4-yl)-2-oxopropyl phosphate <=> L-Histidinol phosphate. L-Histidinol phosphate + 2-Oxoglutarate <=> 3-(Imidazol-4-yl)-2-oxopropyl phosphate + L-Glutamate (R03243, EC 2.6.1.9). Catalysed by histidinol-phosphate aminotransferase: hisC (Abm4_0228).
8. L-Histidinol phosphate => L-Histidinol. Reaction R03013. No gene is listed for this step.
9. L-Histidinol => L-Histidinal. L-Histidinol + NAD+ <=> L-Histidinal + NADH + H+ (R03012, EC 1.1.1.23). Catalysed by histidinol dehydrogenase: hisD (Abm4_0679).
10. L-Histidinal => L-Histidine. L-Histidinal + H2O + NAD+ <=> L-Histidine + NADH + H+ (R01163, EC 1.1.1.23). Catalysed by histidinol dehydrogenase: hisD.

Further reactions:
* Imidazole-4-acetaldehyde => Imidazole-4-acetate. Imidazole-4-acetaldehyde + NAD+ + H2O <=> Imidazole-4-acetate + NADH + H+ (R04065, EC 1.2.1.3). Catalysed by aldehyde dehydrogenase (NAD+): Abm4_1628.

Name of this pathway: Histidine metabolism - Methanobrevibacter sp. AbM4
KEGG pathway meb00340
Class: Metabolism > Amino acid metabolism
